One subsystem of Lactobacillus collinoides DSM 20515 = JCM 1123 (Tjmoutinho/Lactobacillus), a genome-scale metabolic model of Secundilactobacillus collinoides DSM 20515 = JCM 1123: 5 reactions and 9 genes.
The model file names no subsystems; reactions are grouped by the subsystem or pathway that their identifiers have in BiGG, VMH, KEGG or MetaCyc, so a group may be only a fragment of its pathway.

1. (2S,3S)-3-hydroxy-2-methylbutanoyl-CoA:NAD+ oxidoreductase, EC 1.1.1.178, 1.1.1.35
   NAD + 2-methyl-3-hydroxy-butyryl-CoA <=> NADH + H+ + 2-Methylacetoacetyl-CoA  (cytosol)
   Genes: (1423733_._3_._peg_._1633 or 1423733_._3_._peg_._1634 or 1423733_._3_._peg_._2422 or 1423733_._3_._peg_._3684 or 1423733_._3_._peg_._4290 or 1423733_._3_._peg_._4291) or (1423733_._3_._peg_._1633 or 1423733_._3_._peg_._1634 or 1423733_._3_._peg_._2422 or 1423733_._3_._peg_._3684 or 1423733_._3_._peg_._4290 or 1423733_._3_._peg_._4291)

2. acetyl-CoA:propanoyl-CoA 2-C-acetyltransferase, EC 2.3.1.16, 2.3.1.9
   Acetyl-CoA + Propionyl-CoA <=> CoA + 2-Methylacetoacetyl-CoA  (cytosol)
   Genes: 1423733_._3_._peg_._397

3. L-Isoleucine:2-oxoglutarate aminotransferase, EC 2.6.1.42
   2-Oxoglutarate + L-Isoleucine <=> L-Glutamate + 3MOP  (cytosol)
   Genes: 1423733_._3_._peg_._2617 or 1423733_._3_._peg_._2618

4. L-Valine:2-oxoglutarate aminotransferase, EC 2.6.1.42, 2.6.1.6
   2-Oxoglutarate + L-Valine <=> L-Glutamate + 3-Methyl-2-oxobutanoate  (cytosol)
   Genes: 1423733_._3_._peg_._2617 or 1423733_._3_._peg_._2618

5. L-Leucine:2-oxoglutarate aminotransferase, EC 2.6.1.42, 2.6.1.6, 2.6.1.67
   2-Oxoglutarate + L-Leucine <=> L-Glutamate + 4MOP  (cytosol)
   Genes: 1423733_._3_._peg_._2617 or 1423733_._3_._peg_._2618

Genes: 1423733_._3_._peg_._1633, 1423733_._3_._peg_._1634, 1423733_._3_._peg_._2422, 1423733_._3_._peg_._3684, 1423733_._3_._peg_._4290, 1423733_._3_._peg_._4291, 1423733_._3_._peg_._2617, 1423733_._3_._peg_._2618, 1423733_._3_._peg_._397

Subsystem: Valine, leucine and isoleucine degradation